The Consensus Genome-Scale Metabolic Model of Yeast (hongzhonglu/digital_cell_course): Glycerolipid metabolism (part 2 of 2)
Organism: Saccharomyces cerevisiae S288C
244 reactions and 27 genes.

114. PC (1-16:1, 2-16:1) diacylglycerol (1-18:0, 2-18:1) acyltransferase, ER membrane, EC 2.3.1.158
   diglyceride (1-18:0, 2-18:1) + phosphatidylcholine (1-16:1, 2-16:1) <=> triglyceride (1-18:0, 2-18:1, 3-16:1) + 1-acylglycerophosphocholine (16:1)  (endoplasmic reticulum membrane)
   Genes: LRO1
   Evidence: PMID 22345606

115. PC (1-18:1, 2-16:1) diacylglycerol (1-18:0, 2-18:1) acyltransferase, ER membrane, EC 2.3.1.158
   diglyceride (1-18:0, 2-18:1) + phosphatidylcholine (1-18:1, 2-16:1) <=> triglyceride (1-18:0, 2-18:1, 3-16:1) + 1-acylglycerophosphocholine (18:1)  (endoplasmic reticulum membrane)
   Genes: LRO1
   Evidence: PMID 22345606

116. PC (1-18:1, 2-18:1) diacylglycerol (1-18:0, 2-18:1) acyltransferase, ER membrane, EC 2.3.1.158
   diglyceride (1-18:0, 2-18:1) + phosphatidylcholine (1-18:1, 2-18:1) <=> triglyceride (1-18:0, 2-18:1, 3-18:1) + 1-acylglycerophosphocholine (18:1)  (endoplasmic reticulum membrane)
   Genes: LRO1
   Evidence: PMID 22345606

117. PE (1-16:0, 2-18:1) diacylglycerol (1-18:0, 2-18:1) acyltransferase, ER membrane, EC 2.3.1.158
   diglyceride (1-18:0, 2-18:1) + phosphatidylethanolamine (1-16:0, 2-18:1) <=> triglyceride (1-18:0, 2-18:1, 3-18:1) + 1-acylglycerophosphoethanolamine (16:0)  (endoplasmic reticulum membrane)
   Genes: LRO1
   Evidence: PMID 22345606

118. PE (1-16:1, 2-18:1) diacylglycerol (1-18:0, 2-18:1) acyltransferase, ER membrane, EC 2.3.1.158
   diglyceride (1-18:0, 2-18:1) + phosphatidylethanolamine (1-16:1, 2-18:1) <=> triglyceride (1-18:0, 2-18:1, 3-18:1) + 1-acylglycerophosphoethanolamine (16:1)  (endoplasmic reticulum membrane)
   Genes: LRO1
   Evidence: PMID 22345606

119. PE (1-18:0, 2-18:1) diacylglycerol (1-18:0, 2-18:1) acyltransferase, ER membrane, EC 2.3.1.158
   diglyceride (1-18:0, 2-18:1) + phosphatidylethanolamine (1-18:0, 2-18:1) <=> triglyceride (1-18:0, 2-18:1, 3-18:1) + 1-acylglycerophosphoethanolamine (18:0)  (endoplasmic reticulum membrane)
   Genes: LRO1
   Evidence: PMID 22345606

120. PE (1-18:1, 2-18:1) diacylglycerol (1-18:0, 2-18:1) acyltransferase, ER membrane, EC 2.3.1.158
   diglyceride (1-18:0, 2-18:1) + phosphatidylethanolamine (1-18:1, 2-18:1) <=> triglyceride (1-18:0, 2-18:1, 3-18:1) + 1-acylglycerophosphoethanolamine (18:1)  (endoplasmic reticulum membrane)
   Genes: LRO1
   Evidence: PMID 22345606

121. PC (1-16:0, 2-18:1) diacylglycerol (1-18:0, 2-18:1) acyltransferase, ER membrane, EC 2.3.1.158
   diglyceride (1-18:0, 2-18:1) + phosphatidylcholine (1-16:0, 2-18:1) <=> triglyceride (1-18:0, 2-18:1, 3-18:1) + 1-acylglycerophosphocholine (16:0)  (endoplasmic reticulum membrane)
   Genes: LRO1
   Evidence: PMID 22345606

122. PC (1-16:1, 2-18:1) diacylglycerol (1-18:0, 2-18:1) acyltransferase, ER membrane, EC 2.3.1.158
   diglyceride (1-18:0, 2-18:1) + phosphatidylcholine (1-16:1, 2-18:1) <=> triglyceride (1-18:0, 2-18:1, 3-18:1) + 1-acylglycerophosphocholine (16:1)  (endoplasmic reticulum membrane)
   Genes: LRO1
   Evidence: PMID 22345606

123. PC (1-18:0, 2-18:1) diacylglycerol (1-18:0, 2-18:1) acyltransferase, ER membrane, EC 2.3.1.158
   diglyceride (1-18:0, 2-18:1) + phosphatidylcholine (1-18:0, 2-18:1) <=> triglyceride (1-18:0, 2-18:1, 3-18:1) + 1-acylglycerophosphocholine (18:0)  (endoplasmic reticulum membrane)
   Genes: LRO1
   Evidence: PMID 22345606

124. PC (1-18:0, 2-16:1) diacylglycerol (1-18:1, 2-18:1) acyltransferase, ER membrane, EC 2.3.1.158
   diglyceride (1-18:1, 2-18:1) + phosphatidylcholine (1-18:0, 2-16:1) <=> triglyceride (1-18:1, 2-18:1, 3-16:1) + 1-acylglycerophosphocholine (18:0)  (endoplasmic reticulum membrane)
   Genes: LRO1
   Evidence: PMID 22345606

125. PE (1-16:0, 2-16:1) diacylglycerol (1-18:1, 2-18:1) acyltransferase, ER membrane, EC 2.3.1.158
   diglyceride (1-18:1, 2-18:1) + phosphatidylethanolamine (1-16:0, 2-16:1) <=> triglyceride (1-18:1, 2-18:1, 3-16:1) + 1-acylglycerophosphoethanolamine (16:0)  (endoplasmic reticulum membrane)
   Genes: LRO1
   Evidence: PMID 22345606

126. PE (1-16:1, 2-16:1) diacylglycerol (1-18:1, 2-18:1) acyltransferase, ER membrane, EC 2.3.1.158
   diglyceride (1-18:1, 2-18:1) + phosphatidylethanolamine (1-16:1, 2-16:1) <=> triglyceride (1-18:1, 2-18:1, 3-16:1) + 1-acylglycerophosphoethanolamine (16:1)  (endoplasmic reticulum membrane)
   Genes: LRO1
   Evidence: PMID 22345606

127. PE (1-18:0, 2-16:1) diacylglycerol (1-18:1, 2-18:1) acyltransferase, ER membrane, EC 2.3.1.158
   diglyceride (1-18:1, 2-18:1) + phosphatidylethanolamine (1-18:0, 2-16:1) <=> triglyceride (1-18:1, 2-18:1, 3-16:1) + 1-acylglycerophosphoethanolamine (18:0)  (endoplasmic reticulum membrane)
   Genes: LRO1
   Evidence: PMID 22345606

128. PE (1-18:1, 2-16:1) diacylglycerol (1-18:1, 2-18:1) acyltransferase, ER membrane, EC 2.3.1.158
   diglyceride (1-18:1, 2-18:1) + phosphatidylethanolamine (1-18:1, 2-16:1) <=> triglyceride (1-18:1, 2-18:1, 3-16:1) + 1-acylglycerophosphoethanolamine (18:1)  (endoplasmic reticulum membrane)
   Genes: LRO1
   Evidence: PMID 22345606

129. PC (1-16:0, 2-16:1) diacylglycerol (1-18:1, 2-18:1) acyltransferase, ER membrane, EC 2.3.1.158
   diglyceride (1-18:1, 2-18:1) + phosphatidylcholine (1-16:0, 2-16:1) <=> triglyceride (1-18:1, 2-18:1, 3-16:1) + 1-acylglycerophosphocholine (16:0)  (endoplasmic reticulum membrane)
   Genes: LRO1
   Evidence: PMID 22345606

130. PC (1-16:1, 2-16:1) diacylglycerol (1-18:1, 2-18:1) acyltransferase, ER membrane, EC 2.3.1.158
   diglyceride (1-18:1, 2-18:1) + phosphatidylcholine (1-16:1, 2-16:1) <=> triglyceride (1-18:1, 2-18:1, 3-16:1) + 1-acylglycerophosphocholine (16:1)  (endoplasmic reticulum membrane)
   Genes: LRO1
   Evidence: PMID 22345606

131. PC (1-18:1, 2-16:1) diacylglycerol (1-18:1, 2-18:1) acyltransferase, ER membrane, EC 2.3.1.158
   diglyceride (1-18:1, 2-18:1) + phosphatidylcholine (1-18:1, 2-16:1) <=> triglyceride (1-18:1, 2-18:1, 3-16:1) + 1-acylglycerophosphocholine (18:1)  (endoplasmic reticulum membrane)
   Genes: LRO1
   Evidence: PMID 22345606

132. PC (1-18:1, 2-18:1) diacylglycerol (1-18:1, 2-18:1) acyltransferase, ER membrane, EC 2.3.1.158
   diglyceride (1-18:1, 2-18:1) + phosphatidylcholine (1-18:1, 2-18:1) <=> triglyceride (1-18:1, 2-18:1, 3-18:1) + 1-acylglycerophosphocholine (18:1)  (endoplasmic reticulum membrane)
   Genes: LRO1
   Evidence: PMID 22345606

133. PE (1-16:0, 2-18:1) diacylglycerol (1-18:1, 2-18:1) acyltransferase, ER membrane, EC 2.3.1.158
   diglyceride (1-18:1, 2-18:1) + phosphatidylethanolamine (1-16:0, 2-18:1) <=> triglyceride (1-18:1, 2-18:1, 3-18:1) + 1-acylglycerophosphoethanolamine (16:0)  (endoplasmic reticulum membrane)
   Genes: LRO1
   Evidence: PMID 22345606

134. PE (1-16:1, 2-18:1) diacylglycerol (1-18:1, 2-18:1) acyltransferase, ER membrane, EC 2.3.1.158
   diglyceride (1-18:1, 2-18:1) + phosphatidylethanolamine (1-16:1, 2-18:1) <=> triglyceride (1-18:1, 2-18:1, 3-18:1) + 1-acylglycerophosphoethanolamine (16:1)  (endoplasmic reticulum membrane)
   Genes: LRO1
   Evidence: PMID 22345606

135. PE (1-18:0, 2-18:1) diacylglycerol (1-18:1, 2-18:1) acyltransferase, ER membrane, EC 2.3.1.158
   diglyceride (1-18:1, 2-18:1) + phosphatidylethanolamine (1-18:0, 2-18:1) <=> triglyceride (1-18:1, 2-18:1, 3-18:1) + 1-acylglycerophosphoethanolamine (18:0)  (endoplasmic reticulum membrane)
   Genes: LRO1
   Evidence: PMID 22345606

136. PE (1-18:1, 2-18:1) diacylglycerol (1-18:1, 2-18:1) acyltransferase, ER membrane, EC 2.3.1.158
   diglyceride (1-18:1, 2-18:1) + phosphatidylethanolamine (1-18:1, 2-18:1) <=> triglyceride (1-18:1, 2-18:1, 3-18:1) + 1-acylglycerophosphoethanolamine (18:1)  (endoplasmic reticulum membrane)
   Genes: LRO1
   Evidence: PMID 22345606

137. PC (1-16:0, 2-18:1) diacylglycerol (1-18:1, 2-18:1) acyltransferase, ER membrane, EC 2.3.1.158
   diglyceride (1-18:1, 2-18:1) + phosphatidylcholine (1-16:0, 2-18:1) <=> triglyceride (1-18:1, 2-18:1, 3-18:1) + 1-acylglycerophosphocholine (16:0)  (endoplasmic reticulum membrane)
   Genes: LRO1
   Evidence: PMID 22345606

138. PC (1-16:1, 2-18:1) diacylglycerol (1-18:1, 2-18:1) acyltransferase, ER membrane, EC 2.3.1.158
   diglyceride (1-18:1, 2-18:1) + phosphatidylcholine (1-16:1, 2-18:1) <=> triglyceride (1-18:1, 2-18:1, 3-18:1) + 1-acylglycerophosphocholine (16:1)  (endoplasmic reticulum membrane)
   Genes: LRO1
   Evidence: PMID 22345606

139. PC (1-18:0, 2-18:1) diacylglycerol (1-18:1, 2-18:1) acyltransferase, ER membrane, EC 2.3.1.158
   diglyceride (1-18:1, 2-18:1) + phosphatidylcholine (1-18:0, 2-18:1) <=> triglyceride (1-18:1, 2-18:1, 3-18:1) + 1-acylglycerophosphocholine (18:0)  (endoplasmic reticulum membrane)
   Genes: LRO1
   Evidence: PMID 22345606

140. 1-acyl-sn-glycerol-3-phosphate acyltransferase (1-16:1, 2-18:1), ER membrane, EC 2.3.1.23, 2.3.1.51
   oleoyl-CoA + 1-acyl-sn-glycerol 3-phosphate (16:1) => coenzyme A + phosphatidate (1-16:1, 2-18:1)  (endoplasmic reticulum membrane)
   Genes: SLC1 or ALE1
   Evidence: PMID 22345606

141. glycerol-3-phosphate acyltransferase (18:0), ER membrane, EC 2.3.1.15, 2.3.1.42
   2 H+ + stearoyl-CoA + glycerol 3-phosphate => coenzyme A + 1-acyl-sn-glycerol 3-phosphate (18:0)  (endoplasmic reticulum membrane)
   Genes: GPT2
   Evidence: PMID 22345606
   Note: model.S(1281,1002) curated (PR #222)

142. 1-acyl-sn-glycerol-3-phosphate acyltransferase (1-18:0, 2-16:1), ER membrane, EC 2.3.1.23, 2.3.1.51
   palmitoleoyl-CoA(4-) + 1-acyl-sn-glycerol 3-phosphate (18:0) => coenzyme A + phosphatidate (1-18:0, 2-16:1)  (endoplasmic reticulum membrane)
   Genes: ALE1
   Evidence: PMID 22345606

143. 1-acyl-sn-glycerol-3-phosphate acyltransferase (1-18:0, 2-18:1), ER membrane, EC 2.3.1.23, 2.3.1.51
   oleoyl-CoA + 1-acyl-sn-glycerol 3-phosphate (18:0) => coenzyme A + phosphatidate (1-18:0, 2-18:1)  (endoplasmic reticulum membrane)
   Genes: SLC1 or ALE1
   Evidence: PMID 22345606

144. glycerol-3-phosphate acyltransferase (18:1), ER membrane, EC 2.3.1.15, 2.3.1.42
   2 H+ + oleoyl-CoA + glycerol 3-phosphate => coenzyme A + 1-acyl-sn-glycerol 3-phosphate (18:1)  (endoplasmic reticulum membrane)
   Genes: GPT2
   Evidence: PMID 22345606
   Note: model.S(1281,1003) curated (PR #222)

145. 1-acyl-sn-glycerol-3-phosphate acyltransferase (1-18:1, 2-18:1), ER membrane, EC 2.3.1.23, 2.3.1.51
   oleoyl-CoA + 1-acyl-sn-glycerol 3-phosphate (18:1) => coenzyme A + phosphatidate (1-18:1, 2-18:1)  (endoplasmic reticulum membrane)
   Genes: SLC1 or ALE1
   Evidence: PMID 22345606

146. dihydroxyacetone phosphate acyltransferase (16:0), ER membrane, EC 2.3.1.15, 2.3.1.42
   2 H+ + palmitoyl-CoA + dihydroxyacetone phosphate => coenzyme A + acylglycerone phosphate (16:0)  (endoplasmic reticulum membrane)
   Genes: SCT1 or GPT2
   Evidence: PMID 22345606
   Note: model.S(1281,1004) curated (PR #222)

147. dihydroxyacetone phosphate acyltransferase (16:1), ER membrane, EC 2.3.1.15, 2.3.1.42
   2 H+ + palmitoleoyl-CoA(4-) + dihydroxyacetone phosphate => coenzyme A + acylglycerone phosphate (16:1)  (endoplasmic reticulum membrane)
   Genes: SCT1 or GPT2
   Evidence: PMID 22345606
   Note: model.S(1281,1005) curated (PR #222)

148. dihydroxyacetone phosphate acyltransferase (18:0), ER membrane, EC 2.3.1.15, 2.3.1.42
   2 H+ + stearoyl-CoA + dihydroxyacetone phosphate => coenzyme A + acylglycerone phosphate (18:0)  (endoplasmic reticulum membrane)
   Genes: GPT2
   Evidence: PMID 22345606
   Note: model.S(1281,1006) curated (PR #222)

149. dihydroxyacetone phosphate acyltransferase (18:1), ER membrane, EC 2.3.1.15, 2.3.1.42
   2 H+ + oleoyl-CoA + dihydroxyacetone phosphate => coenzyme A + acylglycerone phosphate (18:1)  (endoplasmic reticulum membrane)
   Genes: GPT2
   Evidence: PMID 22345606
   Note: model.S(1281,1007) curated (PR #222)

150. glycerol-3-phosphate acyltransferase (16:0), lipid particle, EC 2.3.1.15, 2.3.1.42
   glycerol 3-phosphate [lipid particle] + 2 H+ [endoplasmic reticulum membrane] + palmitoyl-CoA [lipid particle] => coenzyme A [lipid particle] + 1-acyl-sn-glycerol 3-phosphate (16:0) [lipid particle]
   Genes: GPT2
   Evidence: PMID 22345606
   Note: model.S(1281,1008) curated (PR #222)

151. 1-acyl-sn-glycerol-3-phosphate acyltransferase (1-16:0, 2-18:1), lipid particle, EC 2.3.1.51, 3.1.1.3
   oleoyl-CoA + 1-acyl-sn-glycerol 3-phosphate (16:0) => coenzyme A + phosphatidate (1-16:0, 2-18:1)  (lipid particle)
   Genes: SLC1 or TGL4 or TGL5
   Evidence: PMID 22345606

152. glycerol-3-phosphate acyltransferase (16:1), lipid particle, EC 2.3.1.15, 2.3.1.42
   glycerol 3-phosphate [lipid particle] + 2 H+ [endoplasmic reticulum membrane] + palmitoleoyl-CoA(4-) [lipid particle] => coenzyme A [lipid particle] + 1-acyl-sn-glycerol 3-phosphate (16:1) [lipid particle]
   Genes: GPT2
   Evidence: PMID 22345606
   Note: model.S(1281,1009) curated (PR #222)

153. 1-acyl-sn-glycerol-3-phosphate acyltransferase (1-16:1, 2-18:1), lipid particle, EC 2.3.1.51, 3.1.1.3
   oleoyl-CoA + 1-acyl-sn-glycerol 3-phosphate (16:1) => coenzyme A + phosphatidate (1-16:1, 2-18:1)  (lipid particle)
   Genes: SLC1 or TGL4 or TGL5
   Evidence: PMID 22345606

154. glycerol-3-phosphate acyltransferase (18:0), lipid particle, EC 2.3.1.15, 2.3.1.42
   glycerol 3-phosphate [lipid particle] + 2 H+ [endoplasmic reticulum membrane] + stearoyl-CoA [lipid particle] => coenzyme A [lipid particle] + 1-acyl-sn-glycerol 3-phosphate (18:0) [lipid particle]
   Genes: GPT2
   Evidence: PMID 22345606
   Note: model.S(1281,1010) curated (PR #222)

155. 1-acyl-sn-glycerol-3-phosphate acyltransferase (1-18:0, 2-18:1), lipid particle, EC 2.3.1.51, 3.1.1.3
   oleoyl-CoA + 1-acyl-sn-glycerol 3-phosphate (18:0) => coenzyme A + phosphatidate (1-18:0, 2-18:1)  (lipid particle)
   Genes: SLC1 or TGL4 or TGL5
   Evidence: PMID 22345606

156. glycerol-3-phosphate acyltransferase (18:1), lipid particle, EC 2.3.1.15, 2.3.1.42
   glycerol 3-phosphate [lipid particle] + 2 H+ [endoplasmic reticulum membrane] + oleoyl-CoA [lipid particle] => coenzyme A [lipid particle] + 1-acyl-sn-glycerol 3-phosphate (18:1) [lipid particle]
   Genes: GPT2
   Evidence: PMID 22345606
   Note: model.S(1281,1011) curated (PR #222)

157. 1-acyl-sn-glycerol-3-phosphate acyltransferase (1-18:1, 2-18:1), lipid particle, EC 2.3.1.51, 3.1.1.3
   oleoyl-CoA + 1-acyl-sn-glycerol 3-phosphate (18:1) => coenzyme A + phosphatidate (1-18:1, 2-18:1)  (lipid particle)
   Genes: SLC1 or TGL4 or TGL5
   Evidence: PMID 22345606

158. dihydroxyacetone phosphate acyltransferase (16:0), lipid particle, EC 2.3.1.15, 2.3.1.42
   dihydroxyacetone phosphate + 2 H+ + palmitoyl-CoA => coenzyme A + acylglycerone phosphate (16:0)  (lipid particle)
   Genes: GPT2
   Evidence: PMID 22345606
   Note: model.S(605,1012) curated (PR #222)

159. dihydroxyacetone phosphate acyltransferase (16:1), lipid particle, EC 2.3.1.15, 2.3.1.42
   dihydroxyacetone phosphate + 2 H+ + palmitoleoyl-CoA(4-) => coenzyme A + acylglycerone phosphate (16:1)  (lipid particle)
   Genes: GPT2
   Evidence: PMID 22345606
   Note: model.S(605,1013) curated (PR #222)

160. dihydroxyacetone phosphate acyltransferase (18:0), lipid particle, EC 2.3.1.15, 2.3.1.42
   dihydroxyacetone phosphate + 2 H+ + stearoyl-CoA => coenzyme A + acylglycerone phosphate (18:0)  (lipid particle)
   Genes: GPT2
   Evidence: PMID 22345606
   Note: model.S(605,1014) curated (PR #222)

161. dihydroxyacetone phosphate acyltransferase (18:1), lipid particle, EC 2.3.1.15, 2.3.1.42
   dihydroxyacetone phosphate + 2 H+ + oleoyl-CoA => coenzyme A + acylglycerone phosphate (18:1)  (lipid particle)
   Genes: GPT2
   Evidence: PMID 22345606
   Note: model.S(605,1015) curated (PR #222)

162. lysoPA phosphatase (16:0), cytoplasm
   H2O + 1-acyl-sn-glycerol 3-phosphate (16:0) => 2 H+ + phosphate + 1-monoglyceride (16:0)  (cytoplasm)
   Genes: PHM8
   Evidence: PMID 22345606
   Note: model.S(601,1914) curated (PR #222)

163. lysoPA phosphatase (16:1), cytoplasm
   H2O + 1-acyl-sn-glycerol 3-phosphate (16:1) => 2 H+ + phosphate + 1-monoglyceride (16:1)  (cytoplasm)
   Genes: PHM8
   Evidence: PMID 22345606
   Note: model.S(601,1915) curated (PR #222)

164. lysoPA phosphatase (18:0), cytoplasm
   H2O + 1-acyl-sn-glycerol 3-phosphate (18:0) => 2 H+ + phosphate + 1-monoglyceride (18:0)  (cytoplasm)
   Genes: PHM8
   Evidence: PMID 22345606
   Note: model.S(601,1916) curated (PR #222)

165. lysoPA phosphatase (18:1), cytoplasm
   H2O + 1-acyl-sn-glycerol 3-phosphate (18:1) => 2 H+ + phosphate + 1-monoglyceride (18:1)  (cytoplasm)
   Genes: PHM8
   Evidence: PMID 22345606
   Note: model.S(601,1917) curated (PR #222)

166. lysoPA phosphatase (16:0), vacuolar membrane, EC 3.1.3.4, 3.1.3.81
   H2O + 1-acyl-sn-glycerol 3-phosphate (16:0) => phosphate + 2 H+ + 1-monoglyceride (16:0)  (vacuolar membrane)
   Genes: DPP1
   Evidence: PMID 22345606
   Note: model.S(1658,1918) curated (PR #222)

167. lysoPA phosphatase (16:1), vacuolar membrane, EC 3.1.3.4, 3.1.3.81
   H2O + 1-acyl-sn-glycerol 3-phosphate (16:1) => phosphate + 2 H+ + 1-monoglyceride (16:1)  (vacuolar membrane)
   Genes: DPP1
   Evidence: PMID 22345606
   Note: model.S(1658,1919) curated (PR #222)

168. lysoPA phosphatase (18:0), vacuolar membrane, EC 3.1.3.4, 3.1.3.81
   H2O + 1-acyl-sn-glycerol 3-phosphate (18:0) => phosphate + 2 H+ + 1-monoglyceride (18:0)  (vacuolar membrane)
   Genes: DPP1
   Evidence: PMID 22345606
   Note: model.S(1658,1920) curated (PR #222)

169. lysoPA phosphatase (18:1), vacuolar membrane, EC 3.1.3.4, 3.1.3.81
   H2O + 1-acyl-sn-glycerol 3-phosphate (18:1) => phosphate + 2 H+ + 1-monoglyceride (18:1)  (vacuolar membrane)
   Genes: DPP1
   Evidence: PMID 22345606
   Note: model.S(1658,1921) curated (PR #222)

170. TAG lipase (1-16:0, 2-16:1, 3-16:0), lipid particle, EC 3.1.1.-, 3.1.1.3
   triglyceride (1-16:0, 2-16:1, 3-16:0) + H2O => H+ + palmitate + diglyceride (1-16:0, 2-16:1)  (lipid particle)
   Genes: LDH1 or TGL4 or TGL3 or TGL5 or ATG15
   Evidence: PMID 22345606

171. TAG lipase (1-16:0, 2-16:1, 3-16:1), lipid particle, EC 3.1.1.-, 3.1.1.3
   triglyceride (1-16:0, 2-16:1, 3-16:1) + H2O => H+ + palmitoleate + diglyceride (1-16:0, 2-16:1)  (lipid particle)
   Genes: LDH1 or TGL4 or TGL3 or TGL5
   Evidence: PMID 22345606

172. TAG lipase (1-16:0, 2-16:1, 3-18:0), lipid particle, EC 3.1.1.-, 3.1.1.3
   triglyceride (1-16:0, 2-16:1, 3-18:0) + H2O => H+ + stearate + diglyceride (1-16:0, 2-16:1)  (lipid particle)
   Genes: LDH1 or TGL4 or TGL3 or TGL5
   Evidence: PMID 22345606

173. TAG lipase (1-16:0, 2-16:1, 3-18:1), lipid particle, EC 3.1.1.-, 3.1.1.3
   triglyceride (1-16:0, 2-16:1, 3-18:1) + H2O => H+ + oleate + diglyceride (1-16:0, 2-16:1)  (lipid particle)
   Genes: LDH1 or TGL4 or TGL3 or TGL5
   Evidence: PMID 22345606

174. TAG lipase (1-16:1, 2-16:1, 3-16:0), lipid particle, EC 3.1.1.-, 3.1.1.3
   triglyceride (1-16:1, 2-16:1, 3-16:0) + H2O => H+ + palmitate + diglyceride (1-16:1, 2-16:1)  (lipid particle)
   Genes: LDH1 or TGL4 or TGL3 or TGL5
   Evidence: PMID 22345606

175. TAG lipase (1-16:1, 2-16:1, 3-16:1), lipid particle, EC 3.1.1.-, 3.1.1.3
   triglyceride (1-16:1, 2-16:1, 3-16:1) + H2O => H+ + palmitoleate + diglyceride (1-16:1, 2-16:1)  (lipid particle)
   Genes: LDH1 or TGL4 or TGL3 or TGL5
   Evidence: PMID 22345606

176. TAG lipase (1-16:1, 2-16:1, 3-18:0), lipid particle, EC 3.1.1.-, 3.1.1.3
   triglyceride (1-16:1, 2-16:1, 3-18:0) + H2O => H+ + stearate + diglyceride (1-16:1, 2-16:1)  (lipid particle)
   Genes: LDH1 or TGL4 or TGL3 or TGL5
   Evidence: PMID 22345606

177. TAG lipase (1-16:1, 2-16:1, 3-18:1), lipid particle, EC 3.1.1.-, 3.1.1.3
   triglyceride (1-16:1, 2-16:1, 3-18:1) + H2O => H+ + oleate + diglyceride (1-16:1, 2-16:1)  (lipid particle)
   Genes: LDH1 or TGL4 or TGL3 or TGL5
   Evidence: PMID 22345606

178. TAG lipase (1-18:0, 2-16:1, 3-16:0), lipid particle, EC 3.1.1.-, 3.1.1.3
   triglyceride (1-18:0, 2-16:1, 3-16:0) + H2O => H+ + palmitate + diglyceride (1-18:0, 2-16:1)  (lipid particle)
   Genes: LDH1 or TGL4 or TGL3 or TGL5
   Evidence: PMID 22345606

179. TAG lipase (1-18:0, 2-16:1, 3-16:1), lipid particle, EC 3.1.1.-, 3.1.1.3
   triglyceride (1-18:0, 2-16:1, 3-16:1) + H2O => H+ + palmitoleate + diglyceride (1-18:0, 2-16:1)  (lipid particle)
   Genes: LDH1 or TGL4 or TGL3 or TGL5
   Evidence: PMID 22345606

180. TAG lipase (1-18:0, 2-16:1, 3-18:0), lipid particle, EC 3.1.1.-, 3.1.1.3
   triglyceride (1-18:0, 2-16:1, 3-18:0) + H2O => H+ + stearate + diglyceride (1-18:0, 2-16:1)  (lipid particle)
   Genes: LDH1 or TGL4 or TGL3 or TGL5
   Evidence: PMID 22345606

181. TAG lipase (1-18:0, 2-16:1, 3-18:1), lipid particle, EC 3.1.1.-, 3.1.1.3
   triglyceride (1-18:0, 2-16:1, 3-18:1) + H2O => H+ + oleate + diglyceride (1-18:0, 2-16:1)  (lipid particle)
   Genes: LDH1 or TGL4 or TGL3 or TGL5
   Evidence: PMID 22345606

182. TAG lipase (1-18:1, 2-16:1, 3-16:0), lipid particle, EC 3.1.1.-, 3.1.1.3
   triglyceride (1-18:1, 2-16:1, 3-16:0) + H2O => H+ + palmitate + diglyceride (1-18:1, 2-16:1)  (lipid particle)
   Genes: LDH1 or TGL4 or TGL3 or TGL5
   Evidence: PMID 22345606

183. TAG lipase (1-18:1, 2-16:1, 3-16:1), lipid particle, EC 3.1.1.-, 3.1.1.3
   triglyceride (1-18:1, 2-16:1, 3-16:1) + H2O => H+ + palmitoleate + diglyceride (1-18:1, 2-16:1)  (lipid particle)
   Genes: LDH1 or TGL4 or TGL3 or TGL5
   Evidence: PMID 22345606

184. TAG lipase (1-18:1, 2-16:1, 3-18:0), lipid particle, EC 3.1.1.-, 3.1.1.3
   triglyceride (1-18:1, 2-16:1, 3-18:0) + H2O => H+ + stearate + diglyceride (1-18:1, 2-16:1)  (lipid particle)
   Genes: LDH1 or TGL4 or TGL3 or TGL5
   Evidence: PMID 22345606

185. TAG lipase (1-18:1, 2-16:1, 3-18:1), lipid particle, EC 3.1.1.-, 3.1.1.3
   triglyceride (1-18:1, 2-16:1, 3-18:1) + H2O => H+ + oleate + diglyceride (1-18:1, 2-16:1)  (lipid particle)
   Genes: LDH1 or TGL4 or TGL3 or TGL5
   Evidence: PMID 22345606

186. TAG lipase (1-16:0, 2-18:1, 3-16:0), lipid particle, EC 3.1.1.-, 3.1.1.3
   triglyceride (1-16:0, 2-18:1, 3-16:0) + H2O => H+ + palmitate + diglyceride (1-16:0, 2-18:1)  (lipid particle)
   Genes: LDH1 or TGL4 or TGL3 or TGL5
   Evidence: PMID 22345606

187. TAG lipase (1-16:0, 2-18:1, 3-16:1), lipid particle, EC 3.1.1.-, 3.1.1.3
   triglyceride (1-16:0, 2-18:1, 3-16:1) + H2O => H+ + palmitoleate + diglyceride (1-16:0, 2-18:1)  (lipid particle)
   Genes: LDH1 or TGL4 or TGL3 or TGL5
   Evidence: PMID 22345606

188. TAG lipase (1-16:0, 2-18:1, 3-18:0), lipid particle, EC 3.1.1.-, 3.1.1.3
   triglyceride (1-16:0, 2-18:1, 3-18:0) + H2O => H+ + stearate + diglyceride (1-16:0, 2-18:1)  (lipid particle)
   Genes: LDH1 or TGL4 or TGL3 or TGL5
   Evidence: PMID 22345606

189. TAG lipase (1-16:0, 2-18:1, 3-18:1), lipid particle, EC 3.1.1.-, 3.1.1.3
   triglyceride (1-16:0, 2-18:1, 3-18:1) + H2O => H+ + oleate + diglyceride (1-16:0, 2-18:1)  (lipid particle)
   Genes: LDH1 or TGL4 or TGL3 or TGL5
   Evidence: PMID 22345606

190. TAG lipase (1-16:1, 2-18:1, 3-16:0), lipid particle, EC 3.1.1.-, 3.1.1.3
   triglyceride (1-16:1, 2-18:1, 3-16:0) + H2O => H+ + palmitate + diglyceride (1-16:1, 2-18:1)  (lipid particle)
   Genes: LDH1 or TGL4 or TGL3 or TGL5
   Evidence: PMID 22345606

191. TAG lipase (1-16:1, 2-18:1, 3-16:1), lipid particle, EC 3.1.1.-, 3.1.1.3
   triglyceride (1-16:1, 2-18:1, 3-16:1) + H2O => H+ + palmitoleate + diglyceride (1-16:1, 2-18:1)  (lipid particle)
   Genes: LDH1 or TGL4 or TGL3 or TGL5
   Evidence: PMID 22345606

192. TAG lipase (1-16:1, 2-18:1, 3-18:0), lipid particle, EC 3.1.1.-, 3.1.1.3
   triglyceride (1-16:1, 2-18:1, 3-18:0) + H2O => H+ + stearate + diglyceride (1-16:1, 2-18:1)  (lipid particle)
   Genes: LDH1 or TGL4 or TGL3 or TGL5
   Evidence: PMID 22345606

193. TAG lipase (1-16:1, 2-18:1, 3-18:1), lipid particle, EC 3.1.1.-, 3.1.1.3
   triglyceride (1-16:1, 2-18:1, 3-18:1) + H2O => H+ + oleate + diglyceride (1-16:1, 2-18:1)  (lipid particle)
   Genes: LDH1 or TGL4 or TGL3 or TGL5
   Evidence: PMID 22345606

194. TAG lipase (1-18:0, 2-18:1, 3-16:0), lipid particle, EC 3.1.1.-, 3.1.1.3
   triglyceride (1-18:0, 2-18:1, 3-16:0) + H2O => H+ + palmitate + diglyceride (1-18:0, 2-18:1)  (lipid particle)
   Genes: LDH1 or TGL4 or TGL3 or TGL5
   Evidence: PMID 22345606

195. TAG lipase (1-18:0, 2-18:1, 3-16:1), lipid particle, EC 3.1.1.-, 3.1.1.3
   triglyceride (1-18:0, 2-18:1, 3-16:1) + H2O => H+ + palmitoleate + diglyceride (1-18:0, 2-18:1)  (lipid particle)
   Genes: LDH1 or TGL4 or TGL3 or TGL5
   Evidence: PMID 22345606

196. TAG lipase (1-18:0, 2-18:1, 3-18:0), lipid particle, EC 3.1.1.-, 3.1.1.3
   triglyceride (1-18:0, 2-18:1, 3-18:0) + H2O => H+ + stearate + diglyceride (1-18:0, 2-18:1)  (lipid particle)
   Genes: LDH1 or TGL4 or TGL3 or TGL5
   Evidence: PMID 22345606

197. TAG lipase (1-18:0, 2-18:1, 3-18:1), lipid particle, EC 3.1.1.-, 3.1.1.3
   triglyceride (1-18:0, 2-18:1, 3-18:1) + H2O => H+ + oleate + diglyceride (1-18:0, 2-18:1)  (lipid particle)
   Genes: LDH1 or TGL4 or TGL3 or TGL5
   Evidence: PMID 22345606

198. TAG lipase (1-18:1, 2-18:1, 3-16:0), lipid particle, EC 3.1.1.-, 3.1.1.3
   triglyceride (1-18:1, 2-18:1, 3-16:0) + H2O => H+ + palmitate + diglyceride (1-18:1, 2-18:1)  (lipid particle)
   Genes: LDH1 or TGL4 or TGL3 or TGL5
   Evidence: PMID 22345606

199. TAG lipase (1-18:1, 2-18:1, 3-16:1), lipid particle, EC 3.1.1.-, 3.1.1.3
   triglyceride (1-18:1, 2-18:1, 3-16:1) + H2O => H+ + palmitoleate + diglyceride (1-18:1, 2-18:1)  (lipid particle)
   Genes: LDH1 or TGL4 or TGL3 or TGL5
   Evidence: PMID 22345606

200. TAG lipase (1-18:1, 2-18:1, 3-18:0), lipid particle, EC 3.1.1.-, 3.1.1.3
   triglyceride (1-18:1, 2-18:1, 3-18:0) + H2O => H+ + stearate + diglyceride (1-18:1, 2-18:1)  (lipid particle)
   Genes: LDH1 or TGL4 or TGL3 or TGL5
   Evidence: PMID 22345606

201. TAG lipase (1-18:1, 2-18:1, 3-18:1), lipid particle, EC 3.1.1.-, 3.1.1.3
   triglyceride (1-18:1, 2-18:1, 3-18:1) + H2O => H+ + oleate + diglyceride (1-18:1, 2-18:1)  (lipid particle)
   Genes: LDH1 or TGL4 or TGL3 or TGL5
   Evidence: PMID 22345606

202. DAG lipase (1-16:0, 2-18:1), mitochondrion, EC 3.1.1.3
   H2O + diglyceride (1-16:0, 2-18:1) => H+ + 1-monoglyceride (16:0) + oleate  (mitochondrion)
   Genes: TGL2
   Evidence: PMID 22345606

203. DAG lipase (1-16:1, 2-18:1), mitochondrion, EC 3.1.1.3
   H2O + diglyceride (1-16:1, 2-18:1) => H+ + oleate + 1-monoglyceride (16:1)  (mitochondrion)
   Genes: TGL2
   Evidence: PMID 22345606

204. DAG lipase (1-18:0, 2-18:1), mitochondrion, EC 3.1.1.3
   H2O + diglyceride (1-18:0, 2-18:1) => H+ + oleate + 1-monoglyceride (18:0)  (mitochondrion)
   Genes: TGL2
   Evidence: PMID 22345606

205. DAG lipase (1-18:1, 2-18:1), mitochondrion, EC 3.1.1.3
   H2O + diglyceride (1-18:1, 2-18:1) => H+ + oleate + 1-monoglyceride (18:1)  (mitochondrion)
   Genes: TGL2
   Evidence: PMID 22345606

206. MAG lipase (1-16:0), lipid particle, EC 3.1.1.23
   H2O + 1-monoglyceride (16:0) => H+ + palmitate + glycerol  (lipid particle)
   Genes: YJU3
   Evidence: PMID 22345606

207. MAG lipase (1-16:1), lipid particle, EC 3.1.1.23
   H2O + 1-monoglyceride (16:1) => H+ + palmitoleate + glycerol  (lipid particle)
   Genes: YJU3
   Evidence: PMID 22345606

208. MAG lipase (1-18:0), lipid particle, EC 3.1.1.23
   H2O + 1-monoglyceride (18:0) => H+ + stearate + glycerol  (lipid particle)
   Genes: YJU3
   Evidence: PMID 22345606

209. MAG lipase (1-18:1), lipid particle, EC 3.1.1.23
   H2O + 1-monoglyceride (18:1) => H+ + oleate + glycerol  (lipid particle)
   Genes: YJU3
   Evidence: PMID 22345606

210. PA kinase (1-16:0, 2-16:1), Golgi membrane
   phosphatidate (1-16:0, 2-16:1) + H+ + ATP <=> ADP + 1,2-diacylglycerol 3-diphosphate (1-16:0, 2-16:1)  (Golgi membrane)
   Note: model.S(1640,2934) curated (PR #222)

211. PA kinase (1-16:1, 2-16:1), Golgi membrane
   phosphatidate (1-16:1, 2-16:1) + H+ + ATP <=> ADP + 1,2-diacylglycerol 3-diphosphate (1-16:1, 2-16:1)  (Golgi membrane)
   Note: model.S(1640,2935) curated (PR #222)

212. PA kinase (1-18:0, 2-16:1), Golgi membrane
   phosphatidate (1-18:0, 2-16:1) + H+ + ATP <=> ADP + 1,2-diacylglycerol 3-diphosphate (1-18:0, 2-16:1)  (Golgi membrane)
   Note: model.S(1640,2936) curated (PR #222)

213. PA kinase (1-18:1, 2-16:1), Golgi membrane
   phosphatidate (1-18:1, 2-16:1) + H+ + ATP <=> ADP + 1,2-diacylglycerol 3-diphosphate (1-18:1, 2-16:1)  (Golgi membrane)
   Note: model.S(1640,2937) curated (PR #222)

214. PA kinase (1-16:0, 2-18:1), Golgi membrane
   phosphatidate (1-16:0, 2-18:1) + H+ + ATP <=> ADP + 1,2-diacylglycerol 3-diphosphate (1-16:0, 2-18:1)  (Golgi membrane)
   Note: model.S(1640,2938) curated (PR #222)

215. PA kinase (1-16:1, 2-18:1), Golgi membrane
   phosphatidate (1-16:1, 2-18:1) + H+ + ATP <=> ADP + 1,2-diacylglycerol 3-diphosphate (1-16:1, 2-18:1)  (Golgi membrane)
   Note: model.S(1640,2939) curated (PR #222)

216. PA kinase (1-18:0, 2-18:1), Golgi membrane
   phosphatidate (1-18:0, 2-18:1) + H+ + ATP <=> ADP + 1,2-diacylglycerol 3-diphosphate (1-18:0, 2-18:1)  (Golgi membrane)
   Note: model.S(1640,2940) curated (PR #222)

217. PA kinase (1-18:1, 2-18:1), Golgi membrane
   phosphatidate (1-18:1, 2-18:1) + H+ + ATP <=> ADP + 1,2-diacylglycerol 3-diphosphate (1-18:1, 2-18:1)  (Golgi membrane)
   Note: model.S(1640,2941) curated (PR #222)

218. acyl-CoA:sn-glycerol-3-phosphate 1-O-acyltransferase, EC 2.3.1.51
   Acyl-CoA + 1-acyl-sn-glycerol 3-phosphate <=> coenzyme A + 1,2-diacyl-sn-glycerol 3-phosphate  (endoplasmic reticulum)
   Genes: ICT1 or LOA1
   Note: added after new annotation (PR #142)

219. Glycerol-2-phosphate phosphohydrolase, EC 3.1.3.19
   H2O + glycerol 2-phosphate(2-) => glycerol + phosphate  (cytoplasm)
   Note: added after the Biolog update (PR #149); rhea:13105;glycerol 2-phosphate(2-)_P Source

220. glycerol-1-phosphate phosphohydrolase
   H2O + glycerol 1-phosphate => glycerol + phosphate  (cytoplasm)
   Genes: GPP1 or GPP2
   Note: added after the Biolog update (PR #149); glycerol 1-phosphate_P Source

221. PA phosphatase (1-16:0, 2-16:1), vacuolar membrane, EC 3.1.3.4, 3.1.3.81
   phosphatidate (1-16:0, 2-16:1) + H2O => phosphate + diglyceride (1-16:0, 2-16:1) + 2 H+  (vacuolar membrane)
   Genes: DPP1
   Evidence: PMID 22345606
   Note: model.S(1658,1044) curated (PR #222)

222. PA phosphatase (1-16:0, 2-18:1), vacuolar membrane, EC 3.1.3.4, 3.1.3.81
   H2O + phosphatidate (1-16:0, 2-18:1) => phosphate + diglyceride (1-16:0, 2-18:1) + 2 H+  (vacuolar membrane)
   Genes: DPP1
   Evidence: PMID 22345606
   Note: model.S(1658,1045) curated (PR #222)

223. PA phosphatase (1-16:1, 2-16:1), vacuolar membrane, EC 3.1.3.4, 3.1.3.81
   H2O + phosphatidate (1-16:1, 2-16:1) => phosphate + diglyceride (1-16:1, 2-16:1) + 2 H+  (vacuolar membrane)
   Genes: DPP1
   Evidence: PMID 22345606
   Note: model.S(1658,1046) curated (PR #222)

224. PA phosphatase (1-16:1, 2-18:1), vacuolar membrane, EC 3.1.3.4, 3.1.3.81
   H2O + phosphatidate (1-16:1, 2-18:1) => phosphate + diglyceride (1-16:1, 2-18:1) + 2 H+  (vacuolar membrane)
   Genes: DPP1
   Evidence: PMID 22345606
   Note: model.S(1658,1047) curated (PR #222)

225. PA phosphatase (1-18:0, 2-16:1), vacuolar membrane, EC 3.1.3.4, 3.1.3.81
   H2O + phosphatidate (1-18:0, 2-16:1) => phosphate + diglyceride (1-18:0, 2-16:1) + 2 H+  (vacuolar membrane)
   Genes: DPP1
   Evidence: PMID 22345606
   Note: model.S(1658,1048) curated (PR #222)

226. PA phosphatase (1-18:0, 2-18:1), vacuolar membrane, EC 3.1.3.4, 3.1.3.81
   H2O + phosphatidate (1-18:0, 2-18:1) => phosphate + diglyceride (1-18:0, 2-18:1) + 2 H+  (vacuolar membrane)
   Genes: DPP1
   Evidence: PMID 22345606
   Note: model.S(1658,1049) curated (PR #222)

227. PA phosphatase (1-18:1, 2-16:1), vacuolar membrane, EC 3.1.3.4, 3.1.3.81
   H2O + phosphatidate (1-18:1, 2-16:1) => phosphate + diglyceride (1-18:1, 2-16:1) + 2 H+  (vacuolar membrane)
   Genes: DPP1
   Evidence: PMID 22345606
   Note: model.S(1658,1050) curated (PR #222)

228. PA phosphatase (1-18:1, 2-18:1), vacuolar membrane, EC 3.1.3.4, 3.1.3.81
   H2O + phosphatidate (1-18:1, 2-18:1) => phosphate + diglyceride (1-18:1, 2-18:1) + 2 H+  (vacuolar membrane)
   Genes: DPP1
   Evidence: PMID 22345606
   Note: model.S(1658,1051) curated (PR #222)

229. DGPP phosphatase (1-16:0, 2-16:1), vacuolar membrane, EC 3.1.3.4, 3.1.3.81
   H2O + 1,2-diacylglycerol 3-diphosphate (1-16:0, 2-16:1) => phosphatidate (1-16:0, 2-16:1) + phosphate + 2 H+  (vacuolar membrane)
   Genes: DPP1
   Evidence: PMID 22345606
   Note: model.S(1658,1898) curated (PR #222)

230. PA kinase (1-16:0, 2-16:1), vacuolar membrane
   phosphatidate (1-16:0, 2-16:1) + H+ + ATP <=> ADP + 1,2-diacylglycerol 3-diphosphate (1-16:0, 2-16:1)  (vacuolar membrane)
   Note: model.S(1658,2942) curated (PR #222)

231. DGPP phosphatase (1-16:1, 2-16:1), vacuolar membrane, EC 3.1.3.4, 3.1.3.81
   H2O + 1,2-diacylglycerol 3-diphosphate (1-16:1, 2-16:1) => phosphate + phosphatidate (1-16:1, 2-16:1) + 2 H+  (vacuolar membrane)
   Genes: DPP1
   Evidence: PMID 22345606
   Note: model.S(1658,1899) curated (PR #222)

232. PA kinase (1-16:1, 2-16:1), vacuolar membrane
   phosphatidate (1-16:1, 2-16:1) + H+ + ATP <=> ADP + 1,2-diacylglycerol 3-diphosphate (1-16:1, 2-16:1)  (vacuolar membrane)
   Note: model.S(1658,2943) curated (PR #222)

233. DGPP phosphatase (1-18:0, 2-16:1), vacuolar membrane, EC 3.1.3.4, 3.1.3.81
   H2O + 1,2-diacylglycerol 3-diphosphate (1-18:0, 2-16:1) => phosphate + phosphatidate (1-18:0, 2-16:1) + 2 H+  (vacuolar membrane)
   Genes: DPP1
   Evidence: PMID 22345606
   Note: model.S(1658,1900) curated (PR #222)

234. PA kinase (1-18:0, 2-16:1), vacuolar membrane
   phosphatidate (1-18:0, 2-16:1) + H+ + ATP <=> ADP + 1,2-diacylglycerol 3-diphosphate (1-18:0, 2-16:1)  (vacuolar membrane)
   Note: model.S(1658,2944) curated (PR #222)

235. DGPP phosphatase (1-18:1, 2-16:1), vacuolar membrane, EC 3.1.3.4, 3.1.3.81
   H2O + 1,2-diacylglycerol 3-diphosphate (1-18:1, 2-16:1) => phosphate + phosphatidate (1-18:1, 2-16:1) + 2 H+  (vacuolar membrane)
   Genes: DPP1
   Evidence: PMID 22345606
   Note: model.S(1658,1901) curated (PR #222)

236. PA kinase (1-18:1, 2-16:1), vacuolar membrane
   phosphatidate (1-18:1, 2-16:1) + H+ + ATP <=> ADP + 1,2-diacylglycerol 3-diphosphate (1-18:1, 2-16:1)  (vacuolar membrane)
   Note: model.S(1658,2945) curated (PR #222)

237. DGPP phosphatase (1-16:0, 2-18:1), vacuolar membrane, EC 3.1.3.4, 3.1.3.81
   H2O + 1,2-diacylglycerol 3-diphosphate (1-16:0, 2-18:1) => phosphate + phosphatidate (1-16:0, 2-18:1) + 2 H+  (vacuolar membrane)
   Genes: DPP1
   Evidence: PMID 22345606
   Note: model.S(1658,1902) curated (PR #222)

238. PA kinase (1-16:0, 2-18:1), vacuolar membrane
   phosphatidate (1-16:0, 2-18:1) + H+ + ATP <=> ADP + 1,2-diacylglycerol 3-diphosphate (1-16:0, 2-18:1)  (vacuolar membrane)
   Note: model.S(1658,2946) curated (PR #222)

239. DGPP phosphatase (1-16:1, 2-18:1), vacuolar membrane, EC 3.1.3.4, 3.1.3.81
   H2O + 1,2-diacylglycerol 3-diphosphate (1-16:1, 2-18:1) => phosphate + phosphatidate (1-16:1, 2-18:1) + 2 H+  (vacuolar membrane)
   Genes: DPP1
   Evidence: PMID 22345606
   Note: model.S(1658,1903) curated (PR #222)

240. PA kinase (1-16:1, 2-18:1), vacuolar membrane
   phosphatidate (1-16:1, 2-18:1) + H+ + ATP <=> ADP + 1,2-diacylglycerol 3-diphosphate (1-16:1, 2-18:1)  (vacuolar membrane)
   Note: model.S(1658,2947) curated (PR #222)

241. DGPP phosphatase (1-18:0, 2-18:1), vacuolar membrane, EC 3.1.3.4, 3.1.3.81
   H2O + 1,2-diacylglycerol 3-diphosphate (1-18:0, 2-18:1) => phosphate + phosphatidate (1-18:0, 2-18:1) + 2 H+  (vacuolar membrane)
   Genes: DPP1
   Evidence: PMID 22345606
   Note: model.S(1658,1904) curated (PR #222)

242. PA kinase (1-18:0, 2-18:1), vacuolar membrane
   phosphatidate (1-18:0, 2-18:1) + H+ + ATP <=> ADP + 1,2-diacylglycerol 3-diphosphate (1-18:0, 2-18:1)  (vacuolar membrane)
   Note: model.S(1658,2948) curated (PR #222)

243. DGPP phosphatase (1-18:1, 2-18:1), vacuolar membrane, EC 3.1.3.4, 3.1.3.81
   H2O + 1,2-diacylglycerol 3-diphosphate (1-18:1, 2-18:1) => phosphate + phosphatidate (1-18:1, 2-18:1) + 2 H+  (vacuolar membrane)
   Genes: DPP1
   Evidence: PMID 22345606
   Note: model.S(1658,1905) curated (PR #222)

244. PA kinase (1-18:1, 2-18:1), vacuolar membrane
   phosphatidate (1-18:1, 2-18:1) + H+ + ATP <=> ADP + 1,2-diacylglycerol 3-diphosphate (1-18:1, 2-18:1)  (vacuolar membrane)
   Note: model.S(1658,2949) curated (PR #222)